A KEGG organism pathway
Organism: Streptococcus equi subsp. zooepidemicus ATCC 35246 (Prokaryotes > Bacteria > Bacilli > Streptococcus)
The steps and any description are KEGG's general ones. This genome's genes are matched to them by orthology.

Reaction sequence 1
(1) Glycerone phosphate <=> D-Glyceraldehyde 3-phosphate. D-Glyceraldehyde 3-phosphate <=> Glycerone phosphate (R01015, EC 5.3.1.1). Catalysed by triosephosphate isomerase (TIM): tpiA (SeseC_01706).
(2) D-Glyceraldehyde 3-phosphate <=> 3-Phospho-D-glyceroyl phosphate. D-Glyceraldehyde 3-phosphate + Orthophosphate + NAD+ <=> 3-Phospho-D-glyceroyl phosphate + NADH + H+ (R01061, EC 1.2.1.12). Catalysed by glyceraldehyde 3-phosphate dehydrogenase (phosphorylating): gapA (SeseC_00324).
(3) 3-Phospho-D-glyceroyl phosphate <=> 3-Phospho-D-glycerate. ATP + 3-Phospho-D-glycerate <=> ADP + 3-Phospho-D-glyceroyl phosphate (R01512, EC 2.7.2.3). Catalysed by phosphoglycerate kinase: pgk (SeseC_00326).
(4) 3-Phospho-D-glycerate <=> 2-Phospho-D-glycerate. 2-Phospho-D-glycerate <=> 3-Phospho-D-glycerate (R01518, EC 5.4.2.11). Catalysed by 2,3-bisphosphoglycerate-dependent phosphoglycerate mutase: gpmA (SeseC_00766), SeseC_02449.
(5) 2-Phospho-D-glycerate <=> Phosphoenolpyruvate. 2-Phospho-D-glycerate <=> Phosphoenolpyruvate + H2O (R00658, EC 4.2.1.11). Catalysed by enolase 1/2/3: eno (SeseC_01044).
(6) Phosphoenolpyruvate => Pyruvate. ATP + Pyruvate <=> ADP + Phosphoenolpyruvate (R00200, EC 2.7.1.40). Catalysed by pyruvate kinase: pyk (SeseC_01168).

Reaction sequence 2
(1) L-Aspartate => 4-Phospho-L-aspartate. ATP + L-Aspartate <=> ADP + 4-Phospho-L-aspartate (R00480, EC 2.7.2.4). Catalysed by aspartate kinase: lysC (SeseC_02334).
(2) 4-Phospho-L-aspartate => L-Aspartate 4-semialdehyde. L-Aspartate 4-semialdehyde + Orthophosphate + NADP+ <=> 4-Phospho-L-aspartate + NADPH + H+ (R02291, EC 1.2.1.11). Catalysed by aspartate-semialdehyde dehydrogenase: asd (SeseC_01244).
(3) L-Aspartate 4-semialdehyde => L-Homoserine. L-Homoserine + NAD+ <=> L-Aspartate 4-semialdehyde + NADH + H+ (R01773, EC 1.1.1.3). Catalysed by homoserine dehydrogenase: SeseC_01400. Alternatively: L-Homoserine + NADP+ <=> L-Aspartate 4-semialdehyde + NADPH + H+ (R01775, EC 1.1.1.3). Catalysed by homoserine dehydrogenase: SeseC_01400.
(4) L-Homoserine => O-Phospho-L-homoserine. ATP + L-Homoserine <=> ADP + O-Phospho-L-homoserine (R01771, EC 2.7.1.39). Catalysed by homoserine kinase: thrB (SeseC_01399).
(5) O-Phospho-L-homoserine => L-Threonine. O-Phospho-L-homoserine + H2O <=> L-Threonine + Orthophosphate (R01466, EC 4.2.3.1). Catalysed by threonine synthase: thrC (SeseC_00056).

Reaction sequence 3
(1) D-Fructose 6-phosphate + D-Glyceraldehyde 3-phosphate <=> D-Erythrose 4-phosphate + D-Xylulose 5-phosphate (R01067, EC 2.2.1.1). Catalysed by transketolase: tktA (SeseC_00135), dxs (SeseC_00137), tktA (SeseC_02141).
(2) D-Erythrose 4-phosphate + D-Fructose 6-phosphate <=> Sedoheptulose 7-phosphate + D-Glyceraldehyde 3-phosphate. Sedoheptulose 7-phosphate + D-Glyceraldehyde 3-phosphate <=> D-Erythrose 4-phosphate + D-Fructose 6-phosphate (R08575, EC 2.2.1.2). Catalysed by transaldolase: talA (SeseC_02144), fsaA (SeseC_02454).
(3) Sedoheptulose 7-phosphate + D-Glyceraldehyde 3-phosphate <=> D-Ribose 5-phosphate + D-Xylulose 5-phosphate (R01641, EC 2.2.1.1). Catalysed by transketolase: tktA, dxs.
(4) D-Xylulose 5-phosphate <=> D-Ribulose 5-phosphate. D-Ribulose 5-phosphate <=> D-Xylulose 5-phosphate (R01529, EC 5.1.3.1). Catalysed by ribulose-phosphate 3-epimerase: rpe (SeseC_00313).
(5) D-Ribulose 5-phosphate <=> D-Ribose 5-phosphate. D-Ribose 5-phosphate <=> D-Ribulose 5-phosphate (R01056, EC 5.3.1.6). Catalysed by ribose 5-phosphate isomerase A: rpiA (SeseC_01523).

Reaction sequence 4
(1) L-Glutamate => L-Glutamyl 5-phosphate. ATP + L-Glutamate <=> ADP + L-Glutamyl 5-phosphate (R00239, EC 2.7.2.11). Catalysed by glutamate 5-kinase: proB (SeseC_02133).
(2) L-Glutamyl 5-phosphate => L-Glutamate 5-semialdehyde. L-Glutamate 5-semialdehyde + Orthophosphate + NADP+ <=> L-Glutamyl 5-phosphate + NADPH + H+ (R03313, EC 1.2.1.41). Catalysed by glutamate-5-semialdehyde dehydrogenase: proA (SeseC_02132).
(3) L-Glutamate 5-semialdehyde => (S)-1-Pyrroline-5-carboxylate. L-Glutamate 5-semialdehyde <=> (S)-1-Pyrroline-5-carboxylate + H2O (R03314). Non-enzymatic.
(4) (S)-1-Pyrroline-5-carboxylate => L-Proline. L-Proline + NADP+ <=> (S)-1-Pyrroline-5-carboxylate + NADPH + H+ (R01251, EC 1.5.1.2). Catalysed by pyrroline-5-carboxylate reductase: proC (SeseC_02499).

Reaction sequence 5
(1) L-Serine => O-Acetyl-L-serine. L-Serine + Acetyl-CoA <=> O-Acetyl-L-serine + CoA (R00586, EC 2.3.1.30). Catalysed by serine O-acetyltransferase: cysE (SeseC_02382).
(2) O-Acetyl-L-serine + Hydrogen sulfide => L-Cysteine. O-Acetyl-L-serine + Hydrogen sulfide <=> L-Cysteine + Acetate (R00897, EC 2.5.1.47). Catalysed by cysteine synthase: cysK (SeseC_02074).

Reaction sequence 6 (genes listed for only part of it)
(1) Phosphoenolpyruvate + D-Erythrose 4-phosphate => 2-Dehydro-3-deoxy-D-arabino-heptonate 7-phosphate. Phosphoenolpyruvate + D-Erythrose 4-phosphate + H2O <=> 2-Dehydro-3-deoxy-D-arabino-heptonate 7-phosphate + Orthophosphate (R01826, EC 2.5.1.54). Catalysed by 3-deoxy-7-phosphoheptulonate synthase: aroG (SeseC_02011).
(2) 2-Dehydro-3-deoxy-D-arabino-heptonate 7-phosphate => 3-Dehydroquinate. 2-Dehydro-3-deoxy-D-arabino-heptonate 7-phosphate <=> 3-Dehydroquinate + Orthophosphate (R03083, EC 4.2.3.4). Catalysed by 3-dehydroquinate synthase: aroB (SeseC_02012).
(3) 3-Dehydroquinate => 3-Dehydroshikimate. 3-Dehydroquinate <=> 3-Dehydroshikimate + H2O (R03084, EC 4.2.1.10). Catalysed by 3-dehydroquinate dehydratase I: aroD (SeseC_01149).
(4) 3-Dehydroshikimate => Shikimate. Reaction R02413. No gene is listed for this step.
(5) Shikimate => Shikimate 3-phosphate. ATP + Shikimate <=> ADP + Shikimate 3-phosphate (R02412, EC 2.7.1.71). Catalysed by shikimate kinase: SeseC_00858.
(6) Shikimate 3-phosphate => 5-O-(1-Carboxyvinyl)-3-phosphoshikimate. Phosphoenolpyruvate + Shikimate 3-phosphate <=> Orthophosphate + 5-O-(1-Carboxyvinyl)-3-phosphoshikimate (R03460, EC 2.5.1.19). Catalysed by 3-phosphoshikimate 1-carboxyvinyltransferase: aroA (SeseC_00857).
(7) 5-O-(1-Carboxyvinyl)-3-phosphoshikimate => Chorismate. 5-O-(1-Carboxyvinyl)-3-phosphoshikimate <=> Chorismate + Orthophosphate (R01714, EC 4.2.3.5). Catalysed by chorismate synthase: aroC (SeseC_01150).

Reaction sequence 7 (genes listed for only part of it)
(1) L-Methionine => S-Adenosyl-L-methionine. Orthophosphate + Diphosphate + S-Adenosyl-L-methionine <=> ATP + L-Methionine + H2O (R00177, EC 2.5.1.6). Catalysed by S-adenosylmethionine synthetase: metK (SeseC_00826), SeseC_00892.
(2) S-Adenosyl-L-methionine => S-Adenosyl-L-homocysteine. Reaction R10404. No gene is listed for this step.
(3) S-Adenosyl-L-homocysteine => S-Ribosyl-L-homocysteine. S-Adenosyl-L-homocysteine + H2O <=> S-Ribosyl-L-homocysteine + Adenine (R00194, EC 3.2.2.9). Catalysed by adenosylhomocysteine nucleosidase: mtnN (SeseC_01985).
(4) S-Ribosyl-L-homocysteine => L-Homocysteine. S-Ribosyl-L-homocysteine <=> (S)-4,5-Dihydroxypentane-2,3-dione + L-Homocysteine (R01291, EC 4.4.1.21). Catalysed by S-ribosylhomocysteine lyase: luxS (SeseC_02096).
(5) L-Homocysteine => L-Cystathionine. Reaction R10305. No gene is listed for this step.
(6) L-Cystathionine => L-Cysteine. Reaction R01001. No gene is listed for this step.

Reaction sequence 8 (genes listed for only part of it)
(1) D-Ribulose 5-phosphate + Formaldehyde <=> D-arabino-Hex-3-ulose 6-phosphate. Reaction R05338. No gene is listed for this step.
(2) D-arabino-Hex-3-ulose 6-phosphate <=> D-Fructose 6-phosphate. Reaction R05339. No gene is listed for this step.
(3) D-Fructose 6-phosphate <=> D-Fructose 1,6-bisphosphate. ATP + D-Fructose 6-phosphate <=> ADP + D-Fructose 1,6-bisphosphate (R00756, EC 2.7.1.11). Catalysed by 6-phosphofructokinase 1: pfk (SeseC_01167).
(4) D-Fructose 1,6-bisphosphate <=> D-Glyceraldehyde 3-phosphate. D-Fructose 1,6-bisphosphate <=> Glycerone phosphate + D-Glyceraldehyde 3-phosphate (R01068, EC 4.1.2.13). Catalysed by fructose-bisphosphate aldolase, class II: fbaA (SeseC_02318).

Further reactions
- 3-Methyl-2-oxobutanoic acid <=> L-Valine. L-Valine + 2-Oxoglutarate <=> 3-Methyl-2-oxobutanoic acid + L-Glutamate (R01214, EC 2.6.1.42). Catalysed by branched-chain amino acid aminotransferase: ilvE (SeseC_01501).
- (S)-3-Methyl-2-oxopentanoic acid <=> L-Isoleucine. L-Isoleucine + 2-Oxoglutarate <=> (S)-3-Methyl-2-oxopentanoic acid + L-Glutamate (R02199, EC 2.6.1.42). Catalysed by branched-chain amino acid aminotransferase: ilvE.
- N-Succinyl-LL-2,6-diaminoheptanedioate => LL-2,6-Diaminoheptanedioate. N-Succinyl-LL-2,6-diaminoheptanedioate + H2O <=> Succinate + LL-2,6-Diaminoheptanedioate (R02734, EC 3.5.1.18). Catalysed by succinyl-diaminopimelate desuccinylase: dapE (SeseC_00694), dug1 (SeseC_02235).
- Chorismate => Anthranilate. Chorismate + Ammonia <=> Anthranilate + Pyruvate + H2O (R00985, EC 4.1.3.27). Catalysed by anthranilate synthase component II: trpG (SeseC_02435).
- Chorismate => Anthranilate. Chorismate + L-Glutamine <=> Anthranilate + Pyruvate + L-Glutamate (R00986, EC 4.1.3.27). Catalysed by anthranilate synthase component II: trpG.
- Carbamoyl phosphate + L-Ornithine => L-Citrulline. Carbamoyl phosphate + L-Ornithine <=> Orthophosphate + L-Citrulline (R01398, EC 2.1.3.3). Catalysed by ornithine carbamoyltransferase: argF (SeseC_00692).
- Chorismate <=> Prephenate (R01715, EC 5.4.99.5). Catalysed by chorismate mutase: SeseC_01019.
- D-Ribose 5-phosphate => 5-Phospho-alpha-D-ribose 1-diphosphate. ATP + D-Ribose 5-phosphate <=> AMP + 5-Phospho-alpha-D-ribose 1-diphosphate (R01049, EC 2.7.6.1). Catalysed by ribose-phosphate pyrophosphokinase: prsA (SeseC_00024), prsA (SeseC_01373).
- L-Aspartate => L-Asparagine. ATP + L-Aspartate + Ammonia <=> AMP + Diphosphate + L-Asparagine (R00483, EC 6.3.1.1). Catalysed by aspartate--ammonia ligase: asnA (SeseC_00696).
- L-Glutamate => L-Glutamine. ATP + L-Glutamate + Ammonia <=> ADP + Orthophosphate + L-Glutamine (R00253, EC 6.3.1.2). Catalysed by glutamine synthetase: glnA (SeseC_00331).
- Glycine <=> L-Serine. 5,10-Methylenetetrahydrofolate + Glycine + H2O <=> Tetrahydrofolate + L-Serine (R00945, EC 2.1.2.1). Catalysed by glycine hydroxymethyltransferase: glyA (SeseC_01353).
- L-Serine => Pyruvate. L-Serine <=> Pyruvate + Ammonia (R00220, EC 4.3.1.17). Catalysed by L-serine dehydratase: sdaA (SeseC_02580), sdaA (SeseC_02581).
- 2-Oxoglutarate <=> L-Glutamate. L-Alanine + 2-Oxoglutarate <=> Pyruvate + L-Glutamate (R00258, EC 2.6.1.2). Catalysed by alanine-synthesizing transaminase: alaA (SeseC_00453).
- (S)-1-Pyrroline-5-carboxylate => L-Proline. L-Proline + NAD+ <=> (S)-1-Pyrroline-5-carboxylate + NADH + H+ (R01248, EC 1.5.1.2). Catalysed by pyrroline-5-carboxylate reductase: proC.
- O-Phospho-L-serine => L-Cysteine. O-Phospho-L-serine + Hydrogen sulfide <=> L-Cysteine + Orthophosphate (R07274, EC 2.5.1.47). Catalysed by cysteine synthase: cysK.
- L-Leucine <=> 4-Methyl-2-oxopentanoate. L-Leucine + 2-Oxoglutarate <=> 4-Methyl-2-oxopentanoate + L-Glutamate (R01090, EC 2.6.1.42). Catalysed by branched-chain amino acid aminotransferase: ilvE.

Name of this pathway: Biosynthesis of amino acids - Streptococcus equi subsp. zooepidemicus ATCC 35246
KEGG pathway sezo01230
Class: Pathway map

This map presents a modular architecture of the biosynthesis pathways of twenty amino acids, which may be viewed as consisting of the core part and its extensions. The core part is the KEGG module for conversion of three-carbon compounds from glyceraldehyde-3P to pyruvate, together with the pathways around serine and glycine. This KEGG module is the most conserved one in the KEGG MODULE database and is found in almost all the completely sequenced genomes. The extensions are the pathways containing the reaction modules RM001, RM033, RM032, and RM002 for biosynthesis of branched-chain amino acids (left) and basic amino acids (bottom), and the pathways for biosynthesis of histidine and aromatic amino acids (top right). It is interesting to note that the so-called essential amino acids that cannot be synthesized in human and other organisms generally appear in these extensions. Furthermore, the bottom extension of basic amino acids appears to be most divergent containing multiple pathways for lysine biosynthesis and multiple gene sets for arginine biosynthesis.

Modules complete in this genome
- Cysteine biosynthesis, serine => cysteine (M00021)
- Glycolysis, core module involving three-carbon compounds (M00002)
- PRPP biosynthesis, ribose-5P => PRPP (M00005)
- Pentose phosphate pathway, non-oxidative phase, fructose-6P => ribose-5P (M00007)
- Proline biosynthesis, glutamate => proline (M00015)
- Threonine biosynthesis, aspartate => homoserine => threonine (M00018)
